One subsystem of GCA_003086385-draft (mjrimon/Sulfolobus-panGEM), a genome-scale metabolic model of an organism or community that the file does not name: 22 reactions and 2 genes.

1. 3-Hydroxypropionyl-CoA hydro-lyase, EC 4.2.1.116
   3-Hydroxypropanoyl-CoA <-> H2O + Acrylyl-CoA  (cytosol)
   Genes: PVU68197.1 and PVU68206.1

2. 3-Hydroxyisopentyl-CoA hydro-lyase, EC 4.2.1.17
   3-Hydroxyisovaleryl-CoA <-> H+ + H2O + Dimethylacryloyl-CoA  (cytosol)
   Genes: PVU68197.1 and PVU68206.1

3. (S)-3-Hydroxydodecanoyl-CoA hydro-lyase, EC 4.2.1.74
   (S)-3-Hydroxydodecanoyl-CoA <-> H2O + (2E)-Dodecenoyl-CoA  (cytosol)
   Genes: PVU68197.1 and PVU68206.1

4. (2S,3S)-3-Hydroxy-2-methylbutanoyl-CoA hydro-liase, EC 4.2.1.17
   2-methyl-3-hydroxy-butyryl-CoA <-> H2O + Tiglyl-CoA  (cytosol)
   Genes: PVU68197.1 and PVU68206.1

5. Enoyl-CoA-hydratase-1, EC 4.2.1.17
   H+ + H2O + Tiglyl-CoA <-> 3-Hydroxy-2-methyl-butyryl-CoA  (cytosol)
   Genes: PVU68197.1 and PVU68206.1

6. (S)-3-Hydroxyisobutyryl-CoA hydro-lyase, EC 4.2.1.17
   H2O + Methacrylyl-CoA <-> (S)-3-Hydroxyisobutyryl-CoA  (cytosol)
   Genes: PVU68197.1 and PVU68206.1

7. (S)-3-Hydroxyhexadecanoyl-CoA hydro-lyase, EC 4.2.1.74
   (S)-3-Hydroxyhexadecanoyl-CoA <-> H2O + (2E)-Hexadecenoyl-CoA  (cytosol)
   Genes: PVU68197.1 and PVU68206.1

8. (S)-3-Hydroxytetradecanoyl-CoA hydro-lyase, EC 4.2.1.74
   (S)-3-Hydroxytetradecanoyl-CoA <-> H2O + (2E)-Tetradecenoyl-CoA  (cytosol)
   Genes: PVU68197.1 and PVU68206.1

9. (S)-Hydroxydecanoyl-CoA hydro-lyase, EC 4.2.1.74
   (S)-Hydroxydecanoyl-CoA <-> H2O + (2E)-Decenoyl-CoA  (cytosol)
   Genes: PVU68197.1 and PVU68206.1

10. (S)-Hydroxyoctanoyl-CoA hydro-lyase, EC 4.2.1.74
   (S)-Hydroxyoctanoyl-CoA <-> H2O + (2E)-Octenoyl-CoA  (cytosol)
   Genes: PVU68197.1 and PVU68206.1

11. (S)-Hydroxyhexanoyl-CoA hydro-lyase, EC 4.2.1.74
   (S)-Hydroxyhexanoyl-CoA <-> H2O + (2E)-Hexenoyl-CoA  (cytosol)
   Genes: PVU68197.1 and PVU68206.1

12. cis-2-Methyl-5-isopropylhexa-2,5-dienoyl-CoA hydro-lyase, EC 4.2.1.17
   H2O + cis-2-Methyl-5-isopropylhexa-2,5-dienoyl-CoA <-> 3-Hydroxy-2,6-dimethyl-5-methylene-heptanoyl-CoA  (cytosol)
   Genes: PVU68197.1 and PVU68206.1

13. trans-2-Methyl-5-isopropylhexa-2,5-dienoyl-CoA hydro-lyase, EC 4.2.1.17
   H2O + trans-2-Methyl-5-isopropylhexa-2,5-dienoyl-CoA <-> 3-Hydroxy-2,6-dimethyl-5-methylene-heptanoyl-CoA  (cytosol)
   Genes: PVU68197.1 and PVU68206.1

14. (3S)-3-hydroxyacyl-CoA hydro-lyase, EC 4.2.1.17
   H2O + 5-Carboxy-2-pentenoyl-CoA <-> H+ + (3S)-3-Hydroxyadipyl-CoA  (cytosol)
   Genes: PVU68197.1 and PVU68206.1

15. (3S)-3-Hydroxyacyl-CoA hydro-lyase, EC 4.2.1.74
   (S)-3-Hydroxyacyl-CoA <-> H2O + trans-2-Enoyl-CoA  (cytosol)
   Genes: PVU68197.1 and PVU68206.1

16. (3R)-3-Hydroxyacyl-CoA hydro-lyase, EC 4.2.1.17
   (R)-3-Hydroxyacyl-CoA <-> H2O + cis-2,3-Dehydroacyl-CoA  (cytosol)
   Genes: PVU68197.1 and PVU68206.1

17. rxn07679, EC 4.2.1.74
   3-Hydroxy-OPC8-CoA <-> H2O + trans-2-Enoyl-OPC8-CoA  (cytosol)
   Genes: PVU68197.1 and PVU68206.1

18. rxn07683, EC 4.2.1.74
   3-Hydroxy-OPC6-CoA <-> H2O + trans-2-Enoyl-OPC6-CoA  (cytosol)
   Genes: PVU68197.1 and PVU68206.1

19. rxn07687, EC 4.2.1.74
   3-Hydroxy-OPC4-CoA <-> H2O + trans-2-Enoyl-OPC4-CoA  (cytosol)
   Genes: PVU68197.1 and PVU68206.1

20. 3-hydroxy-5-methylhex-4-enoyl-CoA hydro-lyase, EC 4.2.1.17
   H2O + (2E)-5-Methylhexa-2,4-dienoyl-CoA <-> 3-Hydroxy-5-methylhex-4-enoyl-CoA  (cytosol)
   Genes: PVU68197.1 and PVU68206.1

21. 3-hydroxyacyl-CoA dehydratase (3-hydroxyoctadecanoyl-CoA), EC 4.2.1.17
   (S)-3-Hydroxyoctadecanoyl-CoA <-> H2O + (2E)-Octadecenoyl-CoA  (cytosol)
   Genes: PVU68197.1 and PVU68206.1

22. Enoyl-CoA hydratase, EC 4.2.1.17
   H+ + H2O + Methacrylyl-CoA <-> 3-Hydroxyisobutyryl-CoA  (cytosol)
   Genes: PVU68197.1 and PVU68206.1

Genes: PVU68197.1, PVU68206.1

Subsystem: docosahexaenoate biosynthesis III (6-desaturase, mammals)